Reactions with no subsystem in an organism or community that the file does not name
Subsystem of SRR9274702.asm1 (Gibbons-Lab/2021_microbiome_course_data), a genome-scale metabolic model of an organism or community that the file does not name. It holds 46 reactions and 29 genes.

reaction | equation | compartment | EC | gene rule | PMID
AALDH: Aryl alcohol dehydrogenase | NADH + Phenylacetaldehyde <-> NAD+ + Phenylethyl alcohol | cytosol | - | k141_47_162 | -
AHMMPS2: Phosphomethylpyrimidine synthase | 5-amino-1-(5-phospho-D-ribosyl)imidazole + S-Adenosyl-L-methionine -> 4-Amino-2-methyl-5-phosphomethylpyrimidine + Carbon monoxide + 5'-Deoxyadenosine + Formate + H+ + L-Methionine | cytosol | - | k141_26_145 | -
AHMMPDPT: 4-amino-5-hydroxymethyl-2-methylpyrimidine 5-phosphotransferase (ATP) | 4-Amino-2-methyl-5-phosphomethylpyrimidine + ATP -> 2-Methyl-4-amino-5-hydroxymethylpyrimidine diphosphate + ADP + H+ | cytosol | - | - | -
Growth: Biomass reaction | 0.000223 10-Formyltetrahydrofolate + 0.513689 L-Alanine + 0.000223 S-Adenosyl-L-methionine + 0.295792 L-Arginine + 0.241055 L-Asparagine + 0.241055 L-Aspartate + 54.1248 ATP + 0.005205 Calcium + 0.005205 Chloride + 0.000576 CoA + 0.0001 Co2+ + 0.133508 CTP + 0.000709 Copper + 0.09158 L-Cysteine + 0.026166 DATP + 0.027017 DCTP + 0.027017 DGTP + 0.026166 DTTP + 0.000223 FAD + 0.006715 Fe2+ + 0.007808 Iron (Fe3+) + 0.26316 L-Glutamine + 0.26316 L-Glutamate + 0.612638 Glycine + 0.215096 GTP + 48.6015 H2O + 0.094738 L-Histidine + 0.290529 L-Isoleucine + 0.195193 Potassium + 0.450531 L-Leucine + 0.343161 L-Lysine + 0.153686 L-Methionine + 0.008675 Magnesium + 0.000223 5,10-Methylenetetrahydrofolate + 0.000691 Manganese + 0.0001 Menaquinol 8 + 0.001831 NAD+ + 0.000447 NADP+ + 0.185265 L-Phenylalanine + 0.221055 L-Proline + 0.000223 Pyridoxal 5'-phosphate + 0.000223 Riboflavin C17H20N4O6 + 0.215792 L-Serine + 0.004338 Sulfate + 0.000223 5,6,7,8-Tetrahydrofolate + 0.000223 Thiamine diphosphate + 0.253687 L-Threonine + 0.056843 L-Tryptophan + 0.137896 L-Tyrosine + 0.1 Undecaprenyl-diphospho-N-acetylmuramoyl-(N-acetylglucosamine)-L-ala-D-glu-meso-2,6-diaminopimeloyl-D-ala-D-ala + 0.144104 UTP + 0.423162 L-Valine + 0.000341 Zinc -> 53.95 ADP + 53.95 H+ + 53.9457 Phosphate + 0.773903 Diphosphate | cytosol | - | - | -
AIRCra: Phosphoribosylaminoimidazole carboxylase | 5-amino-1-(5-phospho-D-ribosyl)imidazole + ATP + CO2 + H2O -> 5-Carboxyamino-1-(5-phospho-D-ribosyl)imidazole + ADP + 2 H+ + Phosphate | cytosol | - | k141_53_26 | -
AIRCrb: Phosphoribosylaminoimidazole carboxymutase | 5-Carboxyamino-1-(5-phospho-D-ribosyl)imidazole -> 5-amino-1-(5-phospho-D-ribosyl)imidazole-4-carboxylate | cytosol | - | k141_53_25 | -
ANSN: Anthranilate synthase (NH3) | Chorismate + Ammonia -> Anthranilate + H2O + Pyruvate | cytosol | - | k141_22_8 and k141_8_20 | -
ACLSa_1: Pyruvate acetaldehydetransferase (decarboxylating) | 2 H+ + Pyruvate + Thiamine diphosphate -> 2-(alpha-Hydroxyethyl)thiamine diphosphate + CO2 | cytosol | - | k141_70_11 and k141_70_12 | -
ACHBS2: 2-aceto-2-hydroxybutanoate synthase | 2-(alpha-Hydroxyethyl)thiamine diphosphate + 2-Oxobutanoate -> (S)-2-Aceto-2-hydroxybutanoate + H+ + Thiamine diphosphate | cytosol | - | k141_70_11 and k141_70_12 | -
PDC | 2-(alpha-Hydroxyethyl)thiamine diphosphate <-> Acetaldehyde + Thiamine diphosphate | cytosol | - | - | -
ACLSb_1: Acetolactate synthase | 2-(alpha-Hydroxyethyl)thiamine diphosphate + Pyruvate -> (S)-2-Acetolactate + H+ + Thiamine diphosphate | cytosol | - | k141_70_11 and k141_70_12 | -
ASNN_1: L-asparaginase | L-Asparagine + H2O -> L-Aspartate + H+ + Ammonia | cytosol | - | k141_53_13 | -
ASPO5_2: L-aspartate oxidase (deaminating; oxaloacetate) | L-Aspartate + H2O + O2 -> Hydrogen peroxide + H+ + Ammonia + Oxaloacetate | cytosol | - | k141_65_126 | -
CRTNh: Creatinine amidohydrolase | Creatinine + H2O -> Creatine cytosol | cytosol | 3.5.2.10 | k141_26_45 | -
CTPS1_2: CTP synthase (NH3) | ATP + Ammonia + UTP -> ADP + CTP + H+ + Phosphate | cytosol | - | k141_41_66 | -
CYSLY3: Cysteine lyase (nadph) | L-Cysteine + H+ + NADPH -> L-Alanine + Hydrogen sulfide + NADP+ | cytosol | - | k141_41_71 | -
FGFT | N2-Formyl-N1-(5-phospho-D-ribosyl)glycinamide + 2 H+ + 5,6,7,8-Tetrahydrofolate -> N1-(5-Phospho-D-ribosyl)glycinamide + H2O + 5,10-Methenyltetrahydrofolate | cytosol | - | k141_53_51 | -
FLDR: Flavodoxin reductase (NADPH) | Flavodoxin (oxidized) - obsolete + H+ + NADPH -> Flavodoxin (reduced) - obsolete + NADP+ | cytosol | 1.19.1.1 | - | -
GALM: Aldose 1 epimerase | D-Galactose <-> Alpha D galactose | cytosol | - | - | -
GALK2: Galactokinase | Alpha D galactose + ATP -> ADP + Alpha-D-Galactose 1-phosphate + H+ | cytosol | - | k141_40_28 | -
GLNS_1: Glutamine synthetase | ATP + L-Glutamate + Ammonia -> ADP + L-Glutamine + Phosphate | cytosol | - | k141_53_81 | -
GLUTRS_2: Glutamyl tRNA synthetase | ATP + L-Glutamate + TRNA (Glu) -> AMP + L-Glutamyl-tRNA(Glu) + Diphosphate | cytosol | - | k141_55_2 | -
GOX: Glycine oxidase | Glycine + H2O + O2 -> Glyoxylate + Hydrogen peroxide + H+ + Ammonia | cytosol | - | k141_53_102 | -
GRXR: Glutaredoxin reductase | Glutaredoxin (oxidized) + 2 Reduced glutathione -> Glutaredoxin (reduced) + Oxidized glutathione | cytosol | 1.8.4.2 | - | -
H2CO3D2: Carboxylic acid dissociation | H+ + Bicarbonate <-> Carbonic acid | cytosol | - | none (spontaneous) | -
HISTDa_1: Histidinol dehydrogenase | L-Histidinol + NAD+ -> 2 H+ + L-Histidinal + NADH | cytosol | - | k141_21_42 | -
HISTDb_1: Histidinal dehydrogenase | H2O + L-Histidinal + NAD+ -> H+ + L-Histidine + NADH | cytosol | - | k141_21_42 | -
HMBS_1: Hydroxymethylbilane synthase | H2O + 4 Porphobilinogen -> 4 H+ + Hydroxymethylbilane + 4 Ammonia | cytosol | - | - | -
MECDPDH3_syn: 2C-methyl-D-erythritol 2,4 cyclodiphosphate dehydratase (FRDX) | 2-C-methyl-D-erythritol 2,4-cyclodiphosphate + 2 Reduced ferredoxin + H+ -> 2 Oxidized ferredoxin + 1-hydroxy-2-methyl-2-(E)-butenyl 4-diphosphate + H2O | cytosol | - | k141_26_128 | -
NADHPO: NADH peroxidase | Hydrogen peroxide + H+ + NADH -> 2 H2O + NAD+ | cytosol | 1.11.1.1 | k141_19_7 or k141_9_20 or (k141_19_6 and k141_19_7) | -
NOX: NADH oxidase | H+ + NADH + O2 -> Hydrogen peroxide + NAD+ | cytosol | 1.6.3.1, 1.6.3.3 | k141_9_20 | -
PREN: Prenyl transferase | Farnesyl diphosphate + 4 Isopentenyl diphosphate -> All-trans-Heptaprenyl diphosphate + 4 Diphosphate | cytosol | - | k141_65_75 | -
THRD_L_1: L-threonine deaminase | L-Threonine -> 2-Oxobutanoate + H+ + Ammonia | cytosol | - | k141_3_2 | -
TRPS3_1: Tryptophan synthase | C'-(3-Indolyl)-glycerol 3-phosphate -> Glyceraldehyde 3-phosphate + Indole | cytosol | - | k141_31_14 and k141_31_15 | -
TRPS2_1: Tryptophan synthase | Indole + L-Serine <-> H2O + L-Tryptophan | cytosol | - | k141_31_14 and k141_31_15 | -
araphe3: Aromatic amino acid aminotransferase phenylalanine | Indolepyruvate + L-Phenylalanine <-> Phenylpyruvate + L-Tryptophan | cytosol | - | k141_19_20 | -
araphe1: Aromatic amino acid aminotransferase phenylalanine | 4-Methyl-2-oxopentanoate + L-Phenylalanine <-> L-Leucine + Phenylpyruvate | cytosol | - | k141_19_20 | -
aratry1: Aromatic amino acid aminotransferase tryptophan | 4-Methyl-2-oxopentanoate + L-Tryptophan <-> Indolepyruvate + L-Leucine | cytosol | - | k141_19_20 | -
aratry2: Aromatic amino acid aminotransferase tryptophan | (S)-3-Methyl-2-oxopentanoate + L-Tryptophan <-> L-Isoleucine + Indolepyruvate | cytosol | - | k141_19_20 | -
araphe2: Aromatic amino acid aminotransferase phenylalanine | (S)-3-Methyl-2-oxopentanoate + L-Phenylalanine <-> L-Isoleucine + Phenylpyruvate | cytosol | - | k141_19_20 | -
aratyr2: Aromatic amino acid aminotransferase tyrosine | (S)-3-Methyl-2-oxopentanoate + L-Tyrosine <-> 3-(4-Hydroxyphenyl)pyruvate + L-Isoleucine | cytosol | - | k141_19_20 | -
aratyr1: Aromatic amino acid aminotransferase tyrosine | 4-Methyl-2-oxopentanoate + L-Tyrosine <-> 3-(4-Hydroxyphenyl)pyruvate + L-Leucine | cytosol | - | k141_19_20 | -
aratyr3: Aromatic amino acid aminotransferase tyrosine | Phenylpyruvate + L-Tyrosine <-> 3-(4-Hydroxyphenyl)pyruvate + L-Phenylalanine | cytosol | - | k141_19_20 | -
aratyr4: Aromatic amino acid aminotransferase tyrosine | Indolepyruvate + L-Tyrosine <-> 3-(4-Hydroxyphenyl)pyruvate + L-Tryptophan | cytosol | - | k141_19_20 | -
PHEOR: L-phenylalanine oxidoreductase (decarboxylating) | O2 + L-Phenylalanine -> CO2 + H2O + 2 Phenylacetamide | cytosol | - | - | -
AMID2_1: Amidase | H2O + 2 Phenylacetamide -> H+ + Ammonia + Phenylacetic acid | cytosol | - | k141_28_62 | -